Cardiolipin Biosynthesis CL(a-13:0/i-16:0/i-18:0/a-25:0) (SMP0046765, PW047671)

Organism: Homo sapiens
Category: Disease

Description:
Cardiolipin (CL) is an important component of the inner mitochondrial membrane where it constitutes about 20% of the total lipid composition. It is essential for the optimal function of numerous enzymes that are involved in mitochondrial energy metabolism. (Wikipedia) Cardiolipin biosynthesis occurs mainly in the mitochondria, but there also exists an alternative synthesis route for CDP-diacylglycerol that takes place in the endoplasmic reticulum. This second route may supplement this pathway. All membrane-localized enzymes are coloured dark green in the image. First, dihydroxyacetone phosphate (or glycerone phosphate) from glycolysis is used by the cytosolic enzyme glycerol-3-phosphate dehydrogenase [NAD(+)] to synthesize sn-glycerol 3-phosphate. Second, the mitochondrial outer membrane enzyme glycerol-3-phosphate acyltransferase esterifies an acyl-group to the sn-1 position of sn-glycerol 3-phosphate to form 1-acyl-sn-glycerol 3-phosphate (lysophosphatidic acid or LPA). Third, the enzyme 1-acyl-sn-glycerol-3-phosphate acyltransferase converts LPA into phosphatidic acid (PA or 1,2-diacyl-sn-glycerol 3-phosphate) by esterifying an acyl-group to the sn-2 position of the glycerol backbone. PA is then transferred to the inner mitochondrial membrane to continue cardiolipin synthesis. Fourth, magnesium-dependent phosphatidate cytidylyltransferase catalyzes the conversion of PA into CDP-diacylglycerol. Fifth, CDP-diacylglycerol--glycerol-3-phosphate 3-phosphatidyltransferase synthesizes phosphatidylglycerophosphate (PGP). Sixth, phosphatidylglycerophosphatase and protein-tyrosine phosphatase dephosphorylates PGP to form phosphatidylglycerol (PG). Last, cardiolipin synthase catalyzes the synthesis of cardiolipin by transferring a phosphatidyl group from a second CDP-diacylglycerol to PG. It requires a divalent metal cation cofactor. Newly synthesized cardiolipins undergo remodeling, a process carried out by the enzyme tafazzin. A mutated tafazzin gene disrupts this post-synthetic remodeling and causes Barth syndrome (BTHS), an X-linked human disease (PMID: 16973164). BTHS patients seem to lack acyl specificity and consequently, many potential cardiolipin species can exist (PMID: 16226238).

Proteins:
Phosphatidate cytidylyltransferase 2 (CDS2, O95674); Cardiolipin synthase (CRLS1, Q9UJA2); CDP-diacylglycerol--glycerol-3-phosphate 3-phosphatidyltransferase, mitochondrial (PGS1, Q32NB8); Glycerol-3-phosphate acyltransferase 1, mitochondrial (GPAM, Q9HCL2); Glycerol-3-phosphate dehydrogenase [NAD(+)], cytoplasmic (GPD1, P21695); Phosphatidylglycerophosphatase and protein-tyrosine phosphatase 1 (PTPMT1, Q8WUK0); 1-acyl-sn-glycerol-3-phosphate acyltransferase epsilon (AGPAT5, Q9NUQ2)

Metabolites:
Anteisotridecanoyl-CoA; CDP-DG(a-13:0/i-16:0); CDP-DG(i-18:0/a-25:0); CL(a-13:0/i-16:0/i-18:0/a-25:0); Coenzyme A; Cytidine monophosphate; Cytidine triphosphate; Dihydroxyacetone phosphate; Glycerol 3-phosphate; Hydrogen Ion; Isohexadecanoyl-CoA; LPA(a-13:0/0:0); NAD; NADH; PA(a-13:0/i-16:0); PG(a-13:0/i-16:0); PGP(a-13:0/i-16:0); Phosphate; Pyrophosphate; Water

Reactions and transport:
1. NADH + Dihydroxyacetone phosphate + Hydrogen Ion => NAD + Glycerol 3-phosphate; catalyst: Glycerol-3-phosphate dehydrogenase [NAD(+)], cytoplasmic (GPD1)
2. Anteisotridecanoyl-CoA + Glycerol 3-phosphate => Coenzyme A + LPA(a-13:0/0:0); catalyst: Glycerol-3-phosphate acyltransferase 1, mitochondrial (GPAM)
3. Isohexadecanoyl-CoA + LPA(a-13:0/0:0) => Coenzyme A + PA(a-13:0/i-16:0); catalyst: 1-acyl-sn-glycerol-3-phosphate acyltransferase epsilon (AGPAT5)
4. Cytidine triphosphate + PA(a-13:0/i-16:0) => CDP-DG(a-13:0/i-16:0) + Pyrophosphate; catalyst: Phosphatidate cytidylyltransferase 2 (CDS2); EC 2.7.7.41
5. CDP-DG(a-13:0/i-16:0) + Glycerol 3-phosphate => Cytidine monophosphate + PGP(a-13:0/i-16:0); catalyst: CDP-diacylglycerol--glycerol-3-phosphate 3-phosphatidyltransferase, mitochondrial (PGS1); EC 2.7.8.5
6. Water + PGP(a-13:0/i-16:0) => Phosphate + PG(a-13:0/i-16:0); catalyst: Phosphatidylglycerophosphatase and protein-tyrosine phosphatase 1 (PTPMT1)
7. CDP-DG(i-18:0/a-25:0) + PG(a-13:0/i-16:0) => Cytidine monophosphate + CL(a-13:0/i-16:0/i-18:0/a-25:0); catalyst: Cardiolipin synthase (CRLS1)

Linked pathways:
Glycolysis via Dihydroxyacetone phosphate

References:
PMID 16678169, PMID 21173190, PMID 22409430, PMID 18238778, PMID 16460752, PMID 24549054, PMID 7772607, PMID 14702039, PMID 17974005